One subsystem of AGORA2 Escherichia coli UM146, a genome-scale metabolic model of Escherichia coli UM146, version 2.01: 1135 reactions (part 5 of 6).

- 3-(n-Morpholino)Propanesulfonic Acid [extracellular space] ⇌ 3-(n-Morpholino)Propanesulfonic Acid [periplasm]. 3-(n-Morpholino)Propanesulfonic Acid diffusion extracellular to periplasm, no gene assigned.
- ATP [cytosol] + H2O [cytosol] + 3-(n-Morpholino)Propanesulfonic Acid [periplasm] → ADP [cytosol] + H+ [cytosol] + 3-(n-Morpholino)Propanesulfonic Acid [cytosol] + phosphate [cytosol]. MOPS transport via ABC system, periplasmatic, no gene assigned.
- Menaquinone 7 [cytosol] → Menaquinone 7 [periplasm]. Menaquinone 7 secretion, periplasmatic, no gene assigned.
- Menaquinone 7 [extracellular space] ⇌ Menaquinone 7 [periplasm]. Menaquinone 7 diffusion extracellular to periplasm, no gene assigned.
- Morphine 3-Glucuronide [extracellular space] ⇌ Morphine 3-Glucuronide [periplasm]. Morphine 3-Glucuronide diffusion extracellular to periplasm, no gene assigned.
- H+ [periplasm] + Morphine 3-Glucuronide [periplasm] → H+ [cytosol] + Morphine 3-Glucuronide [cytosol]. Glucuronate transport in via proton symport Morphine 3-Glucuronide, periplasmatic, no gene assigned.
- Morphine 6-Glucuronide [extracellular space] ⇌ Morphine 6-Glucuronide [periplasm]. Morphine 6-Glucuronide diffusion extracellular to periplasm, no gene assigned.
- H+ [periplasm] + Morphine 6-Glucuronide [periplasm] → H+ [cytosol] + Morphine 6-Glucuronide [cytosol]. Glucuronate transport in via proton symport Morphine 6-Glucuronide, periplasmatic, no gene assigned.
- Morphine [cytosol] → Morphine [periplasm]. beta-glucuronidase reaction product export Morphine, periplasmatic, no gene assigned.
- Morphine [extracellular space] ⇌ Morphine [periplasm]. Morphine diffusion extracellular to periplasm, no gene assigned.
- methanesulfonate [extracellular space] ⇌ methanesulfonate [periplasm]. methanesulfonate diffusion extracellular to periplasm, no gene assigned.
- ATP [cytosol] + H2O [cytosol] + methanesulfonate [periplasm] → ADP [cytosol] + H+ [cytosol] + methanesulfonate [cytosol] + phosphate [cytosol]. methanesulfonate transport via ABC system (periplasm), periplasmatic, no gene assigned.
- 5-Methyltetrahydrofolate [cytosol] → 5-Methyltetrahydrofolate [periplasm]. Transport of Thf, Extracellular , periplasmatic, no gene assigned.
- Metronidazole Beta-D-Glucuronide [extracellular space] ⇌ Metronidazole Beta-D-Glucuronide [periplasm]. Metronidazole Beta-D-Glucuronide diffusion extracellular to periplasm, no gene assigned.
- H+ [periplasm] + Metronidazole Beta-D-Glucuronide [periplasm] → H+ [cytosol] + Metronidazole Beta-D-Glucuronide [cytosol]. Glucuronate transport in via proton symport Metronidazole Beta-D-Glucuronide, periplasmatic, no gene assigned.
- Metronidazole [cytosol] → Metronidazole [periplasm]. beta-glucuronidase reaction product export Metronidazole, periplasmatic, no gene assigned.
- Metronidazole [extracellular space] ⇌ Metronidazole [periplasm]. Metronidazole diffusion extracellular to periplasm, no gene assigned.
- Sodium [extracellular space] ⇌ Sodium [periplasm]. Sodium diffusion extracellular to periplasm, no gene assigned.
- H+ [cytosol] + Nicotinate [cytosol] ⇌ H+ [periplasm] + Nicotinate [periplasm]. Nicotinic acid transport by proton symport reversible, periplasmatic, no gene assigned.
- Nicotinate [extracellular space] ⇌ Nicotinate [periplasm]. Nicotinate diffusion extracellular to periplasm, no gene assigned.
- H+ [periplasm] + Sodium [cytosol] ⇌ H+ [cytosol] + Sodium [periplasm]. Sodium Proton Antiporter (H:Na Is 1:1), periplasmatic, no gene assigned.
- H+ [cytosol] + Nicotinamide [cytosol] ⇌ H+ [periplasm] + Nicotinamide [periplasm]. Nicotinamide transport by proton symport reversible, periplasmatic, no gene assigned.
- Nicotinamide [extracellular space] ⇌ Nicotinamide [periplasm]. Nicotinamide diffusion extracellular to periplasm, no gene assigned.
- Nitrosochloramphenicol [extracellular space] ⇌ Nitrosochloramphenicol [periplasm]. Nitrosochloramphenicol diffusion extracellular to periplasm, no gene assigned.
- Ammonium [periplasm] ⇌ Ammonium [cytosol]. Transport of Ammonium ion, periplasmatic, no gene assigned.
- Ammonium [extracellular space] ⇌ Ammonium [periplasm]. Ammonium diffusion extracellular to periplasm, no gene assigned.
- NMN [extracellular space] ⇌ NMN [periplasm]. NMN diffusion extracellular to periplasm, no gene assigned.
- NMN [periplasm] → NMN [cytosol]. NMN permease, periplasmatic, no gene assigned.
- Nitrite [extracellular space] ⇌ Nitrite [periplasm]. Nitrite diffusion extracellular to periplasm, no gene assigned.
- H+ [periplasm] + Nitrite [periplasm] → H+ [cytosol] + Nitrite [cytosol]. nitrite transport in via proton symport, irreversible, periplasmatic, no gene assigned.
- Nitrite [cytosol] + Nitrate [periplasm] → Nitrite [periplasm] + Nitrate [cytosol]. nitrate transport in via nitrite antiport, periplasmatic, no gene assigned.
- Nitrate [extracellular space] ⇌ Nitrate [periplasm]. Nitrate diffusion extracellular to periplasm, no gene assigned.
- ATP [cytosol] + H2O [cytosol] + Nitrate [periplasm] → ADP [cytosol] + H+ [cytosol] + Nitrate [cytosol] + phosphate [cytosol]. nitrate transport via ABC system, periplasmatic (EC 3.6.3.26), no gene assigned.
- Nisoldipine (M5) Glucuronide [extracellular space] ⇌ Nisoldipine (M5) Glucuronide [periplasm]. Nisoldipine (M5) Glucuronide diffusion extracellular to periplasm, no gene assigned.
- H+ [periplasm] + Nisoldipine (M5) Glucuronide [periplasm] → H+ [cytosol] + Nisoldipine (M5) Glucuronide [cytosol]. Glucuronate transport in via proton symport Nisoldipine (M5) Glucuronide, periplasmatic, no gene assigned.
- Nisoldipine (M5) [cytosol] → Nisoldipine (M5) [periplasm]. beta-glucuronidase reaction product export Nisoldipine (M5), periplasmatic, no gene assigned.
- Nisoldipine (M5) [extracellular space] ⇌ Nisoldipine (M5) [periplasm]. Nisoldipine (M5) diffusion extracellular to periplasm, no gene assigned.
- Norverapamil Glucuronide [extracellular space] ⇌ Norverapamil Glucuronide [periplasm]. Norverapamil Glucuronide diffusion extracellular to periplasm, no gene assigned.
- H+ [periplasm] + Norverapamil Glucuronide [periplasm] → H+ [cytosol] + Norverapamil Glucuronide [cytosol]. Glucuronate transport in via proton symport Norverapamil Glucuronide, periplasmatic, no gene assigned.
- Norverapamil [extracellular space] ⇌ Norverapamil [periplasm]. Norverapamil diffusion extracellular to periplasm, no gene assigned.
- Nitrazepam, Benzalin, Neozepam [extracellular space] ⇌ Nitrazepam, Benzalin, Neozepam [periplasm]. Nitrazepam, Benzalin, Neozepam diffusion extracellular to periplasm, no gene assigned.
- N-Hydroxylated Phenacetin Glucuronide [extracellular space] ⇌ N-Hydroxylated Phenacetin Glucuronide [periplasm]. N-Hydroxylated Phenacetin Glucuronide diffusion extracellular to periplasm, no gene assigned.
- N-Hydroxylated Phenacetin Glucuronide [periplasm] + H+ [periplasm] → N-Hydroxylated Phenacetin Glucuronide [cytosol] + H+ [cytosol]. Glucuronate transport in via proton symport N-Hydroxylated Phenacetin Glucuronide, periplasmatic, no gene assigned.
- N-Hydroxylated Phenacetin [cytosol] → N-Hydroxylated Phenacetin [periplasm]. beta-glucuronidase reaction product export N-Hydroxylated Phenacetin, periplasmatic, no gene assigned.
- N-Hydroxylated Phenacetin [extracellular space] ⇌ N-Hydroxylated Phenacetin [periplasm]. N-Hydroxylated Phenacetin diffusion extracellular to periplasm, no gene assigned.
- O2 [periplasm] → O2 [cytosol]. O2 transport in via diffusion, periplasmatic, no gene assigned.
- O2 [extracellular space] ⇌ O2 [periplasm]. O2 diffusion extracellular to periplasm, no gene assigned.
- octadecanoate (n-C18:0) [extracellular space] ⇌ octadecanoate (n-C18:0) [periplasm]. octadecanoate (n-C18:0) diffusion extracellular to periplasm, no gene assigned.
- H+ [periplasm] + octadecanoate (n-C18:0) [periplasm] → H+ [cytosol] + octadecanoate (n-C18:0) [cytosol]. Octadecanoate transport via proton symport, periplasmatic, no gene assigned.
- O-Desmethylepigalantamine Glucuronide [extracellular space] ⇌ O-Desmethylepigalantamine Glucuronide [periplasm]. O-Desmethylepigalantamine Glucuronide diffusion extracellular to periplasm, no gene assigned.
- H+ [periplasm] + O-Desmethylepigalantamine Glucuronide [periplasm] → H+ [cytosol] + O-Desmethylepigalantamine Glucuronide [cytosol]. Glucuronate transport in via proton symport O-Desmethylepigalantamine Glucuronide, periplasmatic, no gene assigned.
- O-Desmethylepigalantamine [cytosol] → O-Desmethylepigalantamine [periplasm]. beta-glucuronidase reaction product export O-Desmethylepigalantamine, periplasmatic, no gene assigned.
- O-Desmethylepigalantamine [extracellular space] ⇌ O-Desmethylepigalantamine [periplasm]. O-Desmethylepigalantamine diffusion extracellular to periplasm, no gene assigned.
- O-Desmethylgalantamine Glucuronide [extracellular space] ⇌ O-Desmethylgalantamine Glucuronide [periplasm]. O-Desmethylgalantamine Glucuronide diffusion extracellular to periplasm, no gene assigned.
- H+ [periplasm] + O-Desmethylgalantamine Glucuronide [periplasm] → H+ [cytosol] + O-Desmethylgalantamine Glucuronide [cytosol]. Glucuronate transport in via proton symport O-Desmethylgalantamine Glucuronide, periplasmatic, no gene assigned.
- O-Desmethylgalantamine [cytosol] → O-Desmethylgalantamine [periplasm]. beta-glucuronidase reaction product export O-Desmethylgalantamine, periplasmatic, no gene assigned.
- O-Desmethylgalantamine [extracellular space] ⇌ O-Desmethylgalantamine [periplasm]. O-Desmethylgalantamine diffusion extracellular to periplasm, no gene assigned.
- Etravarine Monohydroxylated Glucuronide (M7) [extracellular space] ⇌ Etravarine Monohydroxylated Glucuronide (M7) [periplasm]. Etravarine Monohydroxylated Glucuronide (M7) diffusion extracellular to periplasm, no gene assigned.
- H+ [periplasm] + Etravarine Monohydroxylated Glucuronide (M7) [periplasm] → H+ [cytosol] + Etravarine Monohydroxylated Glucuronide (M7) [cytosol]. Glucuronate transport in via proton symport Etravarine Monohydroxylated Glucuronide (M7), periplasmatic, no gene assigned.
- Etravarine Monohydroxylated (M1, M2, M3) [cytosol] → Etravarine Monohydroxylated (M1, M2, M3) [periplasm]. beta-glucuronidase reaction product export Etravarine Monohydroxylated (M1  M2  M3), periplasmatic, no gene assigned.
- Etravarine Monohydroxylated (M1, M2, M3) [extracellular space] ⇌ Etravarine Monohydroxylated (M1, M2, M3) [periplasm]. Etravarine Monohydroxylated (M1, M2, M3) diffusion extracellular to periplasm, no gene assigned.
- Phenobarbital O-Glucuronide [extracellular space] ⇌ Phenobarbital O-Glucuronide [periplasm]. Phenobarbital O-Glucuronide diffusion extracellular to periplasm, no gene assigned.
- H+ [periplasm] + Phenobarbital O-Glucuronide [periplasm] → H+ [cytosol] + Phenobarbital O-Glucuronide [cytosol]. Glucuronate transport in via proton symport Phenobarbital O-Glucuronide, periplasmatic, no gene assigned.
- P-Hydroxyphenobarbital [cytosol] → P-Hydroxyphenobarbital [periplasm]. beta-glucuronidase reaction product export P-Hydroxyphenobarbital, periplasmatic, no gene assigned.
- P-Hydroxyphenobarbital [extracellular space] ⇌ P-Hydroxyphenobarbital [periplasm]. P-Hydroxyphenobarbital diffusion extracellular to periplasm, no gene assigned.
- phenylacetate [extracellular space] ⇌ phenylacetate [periplasm]. phenylacetate diffusion extracellular to periplasm, no gene assigned.
- H+ [periplasm] + phenylacetate [periplasm] ⇌ H+ [cytosol] + phenylacetate [cytosol]. phenylacetate transport in via proton symporter, periplasmatic, no gene assigned.
- Lead [extracellular space] ⇌ Lead [periplasm]. Lead diffusion extracellular to periplasm, no gene assigned.
- ATP [cytosol] + H2O [cytosol] + Lead [cytosol] → ADP [cytosol] + H+ [cytosol] + Lead [periplasm] + phosphate [cytosol]. Lead (Pb+2) ABC transporter, periplasmatic, no gene assigned.
- p-Cresol [extracellular space] ⇌ p-Cresol [periplasm]. p-Cresol diffusion extracellular to periplasm, no gene assigned.
- H+ [periplasm] + p-Cresol [periplasm] ⇌ H+ [cytosol] + p-Cresol [cytosol]. p-cresol transport via proton symport, periplasmatic, no gene assigned.
- Protoheme [extracellular space] ⇌ Protoheme [periplasm]. Protoheme diffusion extracellular to periplasm, no gene assigned.
- ATP [cytosol] + H2O [cytosol] + Protoheme [periplasm] → ADP [cytosol] + H+ [cytosol] + Protoheme [cytosol] + phosphate [cytosol]. Heme transport via ABC system, periplasmatic, no gene assigned.
- L-phenylalanine [extracellular space] ⇌ L-phenylalanine [periplasm]. L-phenylalanine diffusion extracellular to periplasm, no gene assigned.
- H+ [periplasm] + L-phenylalanine [periplasm] → H+ [cytosol] + L-phenylalanine [cytosol]. L-phenylalanine transport via proton symport, periplasmatic, no gene assigned.
- L-phenylalanine [periplasm] ⇌ L-phenylalanine [cytosol]. Transport of L-Phenylalanine  via Diffusion, periplasmatic, no gene assigned.
- 3-(3-Hydroxyphenyl)Propionate Glucuronide [extracellular space] ⇌ 3-(3-Hydroxyphenyl)Propionate Glucuronide [periplasm]. 3-(3-Hydroxyphenyl)Propionate Glucuronide diffusion extracellular to periplasm, no gene assigned.
- H+ [periplasm] + 3-(3-Hydroxyphenyl)Propionate Glucuronide [periplasm] → H+ [cytosol] + 3-(3-Hydroxyphenyl)Propionate Glucuronide [cytosol]. Glucuronate transport in via proton symport 3-(3-Hydroxyphenyl)Propionate Glucuronide, periplasmatic, no gene assigned.
- p-hydroxyphenylpropionic acid [cytosol] → p-hydroxyphenylpropionic acid [periplasm]. beta-glucuronidase reaction product export 3-(3-hydroxyphenyl)propionate, periplasmatic, no gene assigned.
- p-hydroxyphenylpropionic acid [extracellular space] ⇌ p-hydroxyphenylpropionic acid [periplasm]. p-hydroxyphenylpropionic acid diffusion extracellular to periplasm, no gene assigned.
- Phenacetin Glucuronide [extracellular space] ⇌ Phenacetin Glucuronide [periplasm]. Phenacetin Glucuronide diffusion extracellular to periplasm, no gene assigned.
- H+ [periplasm] + Phenacetin Glucuronide [periplasm] → H+ [cytosol] + Phenacetin Glucuronide [cytosol]. Glucuronate transport in via proton symport Phenacetin Glucuronide, periplasmatic, no gene assigned.
- Pimelate [extracellular space] ⇌ Pimelate [periplasm]. Pimelate diffusion extracellular to periplasm, no gene assigned.
- Pimelate [periplasm] ⇌ Pimelate [cytosol]. pimelate transport via diffusion, reversible, periplasmatic, no gene assigned.
- ATP [cytosol] + H2O [cytosol] + phosphate [periplasm] → ADP [cytosol] + H+ [cytosol] + 2 phosphate [cytosol]. phosphate transport via ABC system, periplasmatic, no gene assigned.
- H+ [periplasm] + phosphate [periplasm] → H+ [cytosol] + phosphate [cytosol]. PIt6b irreversible, periplasmatic, no gene assigned.
- 3 Sodium [periplasm] + phosphate [periplasm] → 3 Sodium [cytosol] + phosphate [cytosol]. PIt7ir, periplasmatic, no gene assigned.
- phosphate [extracellular space] ⇌ phosphate [periplasm]. hydrogenphosphate diffusion extracellular to periplasm, no gene assigned.
- (R)-Pantothenate [extracellular space] ⇌ (R)-Pantothenate [periplasm]. (R)-Pantothenate diffusion extracellular to periplasm, no gene assigned.
- Sodium [periplasm] + (R)-Pantothenate [periplasm] → Sodium [cytosol] + (R)-Pantothenate [cytosol]. Pantothenate sodium symporter, periplasmatic, no gene assigned.
- H+ [cytosol] + Propionate [cytosol] ⇌ H+ [periplasm] + Propionate [periplasm]. Propionate transport via proton symport reversible, periplasmatic, no gene assigned.
- Propionate [extracellular space] ⇌ Propionate [periplasm]. propionate diffusion extracellular to periplasm, no gene assigned.
- H+ [cytosol] + Diphosphate [cytosol] → H+ [periplasm] + Diphosphate [periplasm]. Diphosphate export via proton symport, periplasmatic, no gene assigned.
- Diphosphate [extracellular space] ⇌ Diphosphate [periplasm]. Diphosphate diffusion extracellular to periplasm, no gene assigned.
- Phenylpropanoate [extracellular space] ⇌ Phenylpropanoate [periplasm]. Phenylpropanoate diffusion extracellular to periplasm, no gene assigned.
- H+ [periplasm] + Phenylpropanoate [periplasm] ⇌ H+ [cytosol] + Phenylpropanoate [cytosol]. 3-phenylpropionate transport via proton symport, reversible, periplasmatic, no gene assigned.
- Probenecid Acyl Beta-D-Glucuronide [extracellular space] ⇌ Probenecid Acyl Beta-D-Glucuronide [periplasm]. Probenecid Acyl Beta-D-Glucuronide diffusion extracellular to periplasm, no gene assigned.
- H+ [periplasm] + Probenecid Acyl Beta-D-Glucuronide [periplasm] → H+ [cytosol] + Probenecid Acyl Beta-D-Glucuronide [cytosol]. Glucuronate transport in via proton symport Probenecid Acyl Beta-D-Glucuronide, periplasmatic, no gene assigned.
- Probenecid [cytosol] → Probenecid [periplasm]. beta-glucuronidase reaction product export Probenecid, periplasmatic, no gene assigned.
- Probenecid [extracellular space] ⇌ Probenecid [periplasm]. Probenecid diffusion extracellular to periplasm, no gene assigned.
- Prontosil Glucuronide [extracellular space] ⇌ Prontosil Glucuronide [periplasm]. Prontosil Glucuronide diffusion extracellular to periplasm, no gene assigned.
- H+ [periplasm] + Prontosil Glucuronide [periplasm] → H+ [cytosol] + Prontosil Glucuronide [cytosol]. Glucuronate transport in via proton symport Prontosil Glucuronide, periplasmatic, no gene assigned.
- Prontosil [cytosol] → Prontosil [periplasm]. beta-glucuronidase reaction product export Prontosil, periplasmatic, no gene assigned.
- Prontosil [extracellular space] ⇌ Prontosil [periplasm]. Prontosil diffusion extracellular to periplasm, no gene assigned.
- Propranolol Glucuronide [extracellular space] ⇌ Propranolol Glucuronide [periplasm]. Propranolol Glucuronide diffusion extracellular to periplasm, no gene assigned.
- H+ [periplasm] + Propranolol Glucuronide [periplasm] → H+ [cytosol] + Propranolol Glucuronide [cytosol]. Glucuronate transport in via proton symport Propranolol Glucuronide, periplasmatic, no gene assigned.
- Propranolol [cytosol] → Propranolol [periplasm]. beta-glucuronidase reaction product export Propranolol, periplasmatic, no gene assigned.
- Propranolol [extracellular space] ⇌ Propranolol [periplasm]. Propranolol diffusion extracellular to periplasm, no gene assigned.
- L-proline [extracellular space] ⇌ L-proline [periplasm]. L-proline diffusion extracellular to periplasm, no gene assigned.
- L-proline [periplasm] ⇌ L-proline [cytosol]. Transport of Proline via Pat4, periplasmatic, no gene assigned.
- ATP [cytosol] + H2O [cytosol] + L-proline [periplasm] → ADP [cytosol] + H+ [cytosol] + phosphate [cytosol] + L-proline [cytosol]. L-proline transport via ABC system, periplasmatic, no gene assigned.
- H+ [periplasm] + L-proline [periplasm] → H+ [cytosol] + L-proline [cytosol]. L proline transport in via proton symport, periplasmatic, no gene assigned.
- Sodium [periplasm] + L-proline [periplasm] → Sodium [cytosol] + L-proline [cytosol]. Na+/Proline-L Symporter, periplasmatic, no gene assigned.
- Paroxetine Mii Glucuronide [extracellular space] ⇌ Paroxetine Mii Glucuronide [periplasm]. Paroxetine Mii Glucuronide diffusion extracellular to periplasm, no gene assigned.
- H+ [periplasm] + Paroxetine Mii Glucuronide [periplasm] → H+ [cytosol] + Paroxetine Mii Glucuronide [cytosol]. Glucuronate transport in via proton symport Paroxetine Mii Glucuronide, periplasmatic, no gene assigned.
- Paroxetine Mii [cytosol] → Paroxetine Mii [periplasm]. beta-glucuronidase reaction product export Paroxetine Mii, periplasmatic, no gene assigned.
- Paroxetine Mii [extracellular space] ⇌ Paroxetine Mii [periplasm]. Paroxetine Mii diffusion extracellular to periplasm, no gene assigned.
- Paroxetine Mi Glucuronide [extracellular space] ⇌ Paroxetine Mi Glucuronide [periplasm]. Paroxetine Mi Glucuronide diffusion extracellular to periplasm, no gene assigned.
- H+ [periplasm] + Paroxetine Mi Glucuronide [periplasm] → H+ [cytosol] + Paroxetine Mi Glucuronide [cytosol]. Glucuronate transport in via proton symport Paroxetine Mi Glucuronide, periplasmatic, no gene assigned.
- Paroxetine Mi [cytosol] → Paroxetine Mi [periplasm]. beta-glucuronidase reaction product export Paroxetine Mi, periplasmatic, no gene assigned.
- Paroxetine Mi [extracellular space] ⇌ Paroxetine Mi [periplasm]. Paroxetine Mi diffusion extracellular to periplasm, no gene assigned.
- pitavastatin-glucuronide [extracellular space] ⇌ pitavastatin-glucuronide [periplasm]. pitavastatin-glucuronide diffusion extracellular to periplasm, no gene assigned.
- H+ [periplasm] + pitavastatin-glucuronide [periplasm] → H+ [cytosol] + pitavastatin-glucuronide [cytosol]. Glucuronate transport in via proton symport pitavastatin-glucuronide, periplasmatic, no gene assigned.
- pitavastatin [cytosol] → pitavastatin [periplasm]. beta-glucuronidase reaction product export pitavastatin, periplasmatic, no gene assigned.
- pitavastatin [extracellular space] ⇌ pitavastatin [periplasm]. pitavastatin diffusion extracellular to periplasm, no gene assigned.
- pravastatin glucuronide [extracellular space] ⇌ pravastatin glucuronide [periplasm]. pravastatin glucuronide diffusion extracellular to periplasm, no gene assigned.
- H+ [periplasm] + pravastatin glucuronide [periplasm] → H+ [cytosol] + pravastatin glucuronide [cytosol]. Glucuronate transport in via proton symport pravastatin glucuronide, periplasmatic, no gene assigned.
- pravastatin [cytosol] → pravastatin [periplasm]. beta-glucuronidase reaction product export pravastatin, periplasmatic, no gene assigned.
- pravastatin [extracellular space] ⇌ pravastatin [periplasm]. pravastatin diffusion extracellular to periplasm, no gene assigned.
- Pyridoxamine [extracellular space] ⇌ Pyridoxamine [periplasm]. Pyridoxamine diffusion extracellular to periplasm, no gene assigned.
- ATP [cytosol] + H2O [cytosol] + Pyridoxamine [periplasm] → ADP [cytosol] + H+ [cytosol] + phosphate [cytosol] + Pyridoxamine [cytosol]. Pyridoxamine transport via ECF transporter, periplasmatic, no gene assigned.
- Pyridoxine [extracellular space] ⇌ Pyridoxine [periplasm]. Pyridoxine diffusion extracellular to periplasm, no gene assigned.
- ATP [cytosol] + H2O [cytosol] + Pyridoxine [periplasm] → ADP [cytosol] + H+ [cytosol] + phosphate [cytosol] + Pyridoxine [cytosol]. Pyridoxine transport via ECF transporter, periplasmatic, no gene assigned.
- Pyridoxal [extracellular space] ⇌ Pyridoxal [periplasm]. Pyridoxal diffusion extracellular to periplasm, no gene assigned.
- ATP [cytosol] + H2O [cytosol] + Pyridoxal [periplasm] → ADP [cytosol] + H+ [cytosol] + phosphate [cytosol] + Pyridoxal [cytosol]. Pyridoxal transport via ECF transporter, periplasmatic, no gene assigned.
- Ubiquinone-8 [extracellular space] ⇌ Ubiquinone-8 [periplasm]. Ubiquinone-8 diffusion extracellular to periplasm, no gene assigned.
- Lactam N-Glucuronide Of R406 [extracellular space] ⇌ Lactam N-Glucuronide Of R406 [periplasm]. Lactam N-Glucuronide Of R406 diffusion extracellular to periplasm, no gene assigned.
- H+ [periplasm] + Lactam N-Glucuronide Of R406 [periplasm] → H+ [cytosol] + Lactam N-Glucuronide Of R406 [cytosol]. Glucuronate transport in via proton symport Lactam N-Glucuronide Of R406, periplasmatic, no gene assigned.
- R406 [cytosol] → R406 [periplasm]. beta-glucuronidase reaction product export R406, periplasmatic, no gene assigned.
- R406 [extracellular space] ⇌ R406 [periplasm]. R406 diffusion extracellular to periplasm, no gene assigned.
- Glucuronide R529 [extracellular space] ⇌ Glucuronide R529 [periplasm]. Glucuronide R529 diffusion extracellular to periplasm, no gene assigned.
- H+ [periplasm] + Glucuronide R529 [periplasm] → H+ [cytosol] + Glucuronide R529 [cytosol]. Glucuronate transport in via proton symport Glucuronide R529, periplasmatic, no gene assigned.
- R529 [cytosol] → R529 [periplasm]. beta-glucuronidase reaction product export R529, periplasmatic, no gene assigned.
- R529 [extracellular space] ⇌ R529 [periplasm]. R529 diffusion extracellular to periplasm, no gene assigned.
- R788 (Fostamatinib) [extracellular space] ⇌ R788 (Fostamatinib) [periplasm]. R788 (Fostamatinib) diffusion extracellular to periplasm, no gene assigned.
- regorafenib-N-ß-glucuronide [extracellular space] ⇌ regorafenib-N-ß-glucuronide [periplasm]. regorafenib-N-?î?Ö-glucuronide diffusion extracellular to periplasm, no gene assigned.
- H+ [periplasm] + regorafenib-N-ß-glucuronide [periplasm] → H+ [cytosol] + regorafenib-N-ß-glucuronide [cytosol]. Glucuronate transport in via proton symport regorafenib-glucuronide, periplasmatic, no gene assigned.
- Regorafenib [cytosol] → Regorafenib [periplasm]. beta-glucuronidase reaction product export regorafenib, periplasmatic, no gene assigned.
- Regorafenib [extracellular space] ⇌ Regorafenib [periplasm]. Regorafenib diffusion extracellular to periplasm, no gene assigned.
- Repaglinide Acyl-Beta-D-Glucuronide [extracellular space] ⇌ Repaglinide Acyl-Beta-D-Glucuronide [periplasm]. Repaglinide Acyl-Beta-D-Glucuronide diffusion extracellular to periplasm, no gene assigned.
- H+ [periplasm] + Repaglinide Acyl-Beta-D-Glucuronide [periplasm] → H+ [cytosol] + Repaglinide Acyl-Beta-D-Glucuronide [cytosol]. Glucuronate transport in via proton symport Repaglinide Acyl-Beta-D-Glucuronide, periplasmatic, no gene assigned.
- Repaglinide [cytosol] → Repaglinide [periplasm]. beta-glucuronidase reaction product export Repaglinide, periplasmatic, no gene assigned.
- Repaglinide [extracellular space] ⇌ Repaglinide [periplasm]. Repaglinide diffusion extracellular to periplasm, no gene assigned.
- Riboflavin [extracellular space] ⇌ Riboflavin [periplasm]. Riboflavin diffusion extracellular to periplasm, no gene assigned.
- H+ [periplasm] + Riboflavin [periplasm] ⇌ H+ [cytosol] + Riboflavin [cytosol]. riboflavin transport in via proton symport reversible, periplasmatic, no gene assigned.
- D-ribose [extracellular space] ⇌ D-ribose [periplasm]. D-ribose diffusion extracellular to periplasm, no gene assigned.
- ATP [cytosol] + H2O [cytosol] + D-ribose [periplasm] → ADP [cytosol] + H+ [cytosol] + phosphate [cytosol] + D-ribose [cytosol]. D-ribose transport via ABC system, periplasmatic (EC 3.6.3.17), no gene assigned.
- ATP [cytosol] + H2O [cytosol] + D-ribose [cytosol] → ADP [cytosol] + H+ [cytosol] + phosphate [cytosol] + D-ribose [periplasm]. D-ribose transport out via ABC system, periplasmatic, no gene assigned.
- L-Rhamnose [extracellular space] ⇌ L-Rhamnose [periplasm]. L-Rhamnose diffusion extracellular to periplasm, no gene assigned.
- H+ [periplasm] + L-Rhamnose [periplasm] ⇌ H+ [cytosol] + L-Rhamnose [cytosol]. L-rhamnose transport via proton symport, periplasmatic, no gene assigned.
- SKF 104557 Carbamyl Glucuronide [extracellular space] ⇌ SKF 104557 Carbamyl Glucuronide [periplasm]. SKF 104557 Carbamyl Glucuronide diffusion extracellular to periplasm, no gene assigned.
- H+ [periplasm] + SKF 104557 Carbamyl Glucuronide [periplasm] → H+ [cytosol] + SKF 104557 Carbamyl Glucuronide [cytosol]. Glucuronate transport in via proton symport SKF 104557 Carbamyl Glucuronide, periplasmatic, no gene assigned.
- SKF 104557 (N-Despropyl Ropinirole) [cytosol] → SKF 104557 (N-Despropyl Ropinirole) [periplasm]. beta-glucuronidase reaction product export SKF 104557  (N-Despropyl Ropinirole), periplasmatic, no gene assigned.
- SKF 104557 (N-Despropyl Ropinirole) [extracellular space] ⇌ SKF 104557 (N-Despropyl Ropinirole) [periplasm]. SKF 104557  (N-Despropyl Ropinirole) diffusion extracellular to periplasm, no gene assigned.
- SKF 96990 Glucuronide [extracellular space] ⇌ SKF 96990 Glucuronide [periplasm]. SKF 96990 Glucuronide diffusion extracellular to periplasm, no gene assigned.
- H+ [periplasm] + SKF 96990 Glucuronide [periplasm] → H+ [cytosol] + SKF 96990 Glucuronide [cytosol]. Glucuronate transport in via proton symport SKF 96990 Glucuronide, periplasmatic, no gene assigned.
- SKF 96990 [cytosol] → SKF 96990 [periplasm]. beta-glucuronidase reaction product export SKF 96990, periplasmatic, no gene assigned.
- SKF 96990 [extracellular space] ⇌ SKF 96990 [periplasm]. SKF 96990 diffusion extracellular to periplasm, no gene assigned.
- SKF 89124 Glucuronide [extracellular space] ⇌ SKF 89124 Glucuronide [periplasm]. SKF 89124 Glucuronide diffusion extracellular to periplasm, no gene assigned.
- H+ [periplasm] + SKF 89124 Glucuronide [periplasm] → H+ [cytosol] + SKF 89124 Glucuronide [cytosol]. Glucuronate transport in via proton symport SKF 89124 Glucuronide, periplasmatic, no gene assigned.
- Hydroxy Ropinirole [cytosol] → Hydroxy Ropinirole [periplasm]. beta-glucuronidase reaction product export Hydroxy Ropinirole, periplasmatic, no gene assigned.
- Hydroxy Ropinirole [extracellular space] ⇌ Hydroxy Ropinirole [periplasm]. Hydroxy Ropinirole diffusion extracellular to periplasm, no gene assigned.
- rosuvastatin-glucuronide [extracellular space] ⇌ rosuvastatin-glucuronide [periplasm]. rosuvastatin-glucuronide diffusion extracellular to periplasm, no gene assigned.
- H+ [periplasm] + rosuvastatin-glucuronide [periplasm] → H+ [cytosol] + rosuvastatin-glucuronide [cytosol]. Glucuronate transport in via proton symport rosuvastatin-glucuronide, periplasmatic, no gene assigned.
- rosuvastatin [cytosol] → rosuvastatin [periplasm]. beta-glucuronidase reaction product export rosuvastatin, periplasmatic, no gene assigned.
- rosuvastatin [extracellular space] ⇌ rosuvastatin [periplasm]. rosuvastatin diffusion extracellular to periplasm, no gene assigned.
- R-6-Hydroxywarfarin Glucuronate [extracellular space] ⇌ R-6-Hydroxywarfarin Glucuronate [periplasm]. R-6-Hydroxywarfarin Glucuronate diffusion extracellular to periplasm, no gene assigned.
- R-6-Hydroxywarfarin Glucuronate [periplasm] + H+ [periplasm] → R-6-Hydroxywarfarin Glucuronate [cytosol] + H+ [cytosol]. Glucuronate transport in via proton symport R-6-Hydroxywarfarin Glucuronate, periplasmatic, no gene assigned.
- R-6-Hydroxywarfarin [cytosol] → R-6-Hydroxywarfarin [periplasm]. beta-glucuronidase reaction product export R-6-Hydroxywarfarin, periplasmatic, no gene assigned.
- R-6-Hydroxywarfarin [extracellular space] ⇌ R-6-Hydroxywarfarin [periplasm]. R-6-Hydroxywarfarin diffusion extracellular to periplasm, no gene assigned.
- R-7-Hydroxy Warfarin Glucuronate [extracellular space] ⇌ R-7-Hydroxy Warfarin Glucuronate [periplasm]. R-7-Hydroxy Warfarin Glucuronate diffusion extracellular to periplasm, no gene assigned.
- R-7-Hydroxy Warfarin Glucuronate [periplasm] + H+ [periplasm] → R-7-Hydroxy Warfarin Glucuronate [cytosol] + H+ [cytosol]. Glucuronate transport in via proton symport R-7-Hydroxy Warfarin Glucuronate, periplasmatic, no gene assigned.
- R-7-Hydroxywarfarin [cytosol] → R-7-Hydroxywarfarin [periplasm]. beta-glucuronidase reaction product export R-7-Hydroxywarfarin, periplasmatic, no gene assigned.
- R-7-Hydroxywarfarin [extracellular space] ⇌ R-7-Hydroxywarfarin [periplasm]. R-7-Hydroxywarfarin diffusion extracellular to periplasm, no gene assigned.
- R-8-Hydroxywarfarin Glucuronate [extracellular space] ⇌ R-8-Hydroxywarfarin Glucuronate [periplasm]. R-8-Hydroxywarfarin Glucuronate diffusion extracellular to periplasm, no gene assigned.
- R-8-Hydroxywarfarin Glucuronate [periplasm] + H+ [periplasm] → R-8-Hydroxywarfarin Glucuronate [cytosol] + H+ [cytosol]. Glucuronate transport in via proton symport R-8-Hydroxywarfarin Glucuronate, periplasmatic, no gene assigned.
- R-8-Hydroxywarfarin [cytosol] → R-8-Hydroxywarfarin [periplasm]. beta-glucuronidase reaction product export R-8-Hydroxywarfarin, periplasmatic, no gene assigned.
- R-8-Hydroxywarfarin [extracellular space] ⇌ R-8-Hydroxywarfarin [periplasm]. R-8-Hydroxywarfarin diffusion extracellular to periplasm, no gene assigned.
- Salicin [extracellular space] ⇌ Salicin [periplasm]. Salicin diffusion extracellular to periplasm, no gene assigned.
- Phosphoenolpyruvate [cytosol] + Salicin [periplasm] → Pyruvate [cytosol] + Salicin 6-phosphate [cytosol]. salicin transport via PEP:Pyr PTS, periplasmatic, no gene assigned.
- D-glucitol [extracellular space] ⇌ D-glucitol [periplasm]. D-glucitol diffusion extracellular to periplasm, no gene assigned.
- Phosphoenolpyruvate [cytosol] + D-glucitol [periplasm] → Pyruvate [cytosol] + D-Sorbitol 6-phosphate [cytosol]. D sorbitol transport via PEPPyr PTS, periplasmatic, no gene assigned.
- Sb-611855 (Intermediate Of M3) [cytosol] → Sb-611855 (Intermediate Of M3) [periplasm]. beta-glucuronidase reaction product export Sb-611855 (Intermediate Of M3), periplasmatic, no gene assigned.
- Sb-611855 (Intermediate Of M3) [extracellular space] ⇌ Sb-611855 (Intermediate Of M3) [periplasm]. Sb-611855 (Intermediate Of M3) diffusion extracellular to periplasm, no gene assigned.
- Sb_Y (Intermediate Of M4) [cytosol] → Sb_Y (Intermediate Of M4) [periplasm]. beta-glucuronidase reaction product export Sb_Y (Intermediate Of M4), periplasmatic, no gene assigned.
- Sb_Y (Intermediate Of M4) [extracellular space] ⇌ Sb_Y (Intermediate Of M4) [periplasm]. Sb_Y (Intermediate Of M4) diffusion extracellular to periplasm, no gene assigned.
- SCH 488128 [extracellular space] ⇌ SCH 488128 [periplasm]. SCH 488128 diffusion extracellular to periplasm, no gene assigned.
- H+ [periplasm] + SCH 488128 [periplasm] → H+ [cytosol] + SCH 488128 [cytosol]. Glucuronate transport in via proton symport SCH 488128, periplasmatic, no gene assigned.

Subsystem: Transport, periplasmatic